One subsystem of 1441379.3 (emmamglass/PATHGENN), a genome-scale metabolic model of Mycoplasmoides pneumoniae M29: 3 reactions and 2 genes.
The model file names no subsystems; reactions are grouped by the subsystem or pathway that their identifiers have in BiGG, VMH, KEGG or MetaCyc, so a group may be only a fragment of its pathway.
Identifiers like mpn:MPN549 are KEGG genes, often of other species, which seem to stand in for this genome's matching genes.

reaction | equation | compartment | EC | gene rule | PMID
3'-Phospho-5'-Adenylyl Sulfate 3'-Phosphohydrolase | H2O + 3-phosphoadenylylsulfate => Phosphate + APS | cytosol | 3.1.3.7 | mpn:MPN549 or mpn:MPN140 | -
Amp,Sulfite:Glutathione-Disulfide Oxidoreductase (Adenosine-5'-Phosphosulfate-Forming), Mitochondria | Sulfite + AMP + H+ + Oxidized glutathione => 2 GSH + APS | cytosol | 1.8.4.9 | - | -
Amp,Sulfite:Acceptor Oxidoreductase (Adenosine-5'-Phosphosulfate-Forming) | FAD + AMP + H+ + Sulfite => APS + FADH2 | cytosol | 1.8.99.2 | - | -

Genes: mpn:MPN549, mpn:MPN140

Subsystem: Sulfur metabolism